Pantothenate and CoA biosynthesis in Sulfurimonas autotrophica (strain ATCC BAA-671 / DSM 16294 / JCM 11897 / OK10)
Subsystem of Path2Models BMID000000141804, a genome-scale metabolic model of Sulfurimonas autotrophica (strain ATCC BAA-671 / DSM 16294 / JCM 11897 / OK10). It holds 20 reactions and 28 genes.
The model assigns no subsystems; reactions are grouped by the KEGG pathway of their KEGG reaction, so a group may be only a fragment of its pathway. Arrows are two-way because the pipeline did not curate directions.

reaction | equation | compartment | EC | gene rule | PMID
pyruvate:pyruvate acetaldehydetransferase (decarboxylating) | H(+) + 2 pyruvate ⇌ CO(2) + 2-acetyllactate | intracellular | 2.2.1.6, 4.1.3.18 | Saut_1091 or Saut_1092 or MetaCyc_GH0V_1124_MONOMER or MetaCyc_GH0V_1125_MONOMER | -
2,3-Dihydroxy-3-methylbutanoate:NADP+ oxidoreductase (isomerizing) | H(+) + 2-acetyllactate + NADPH ⇌ NADP(+) + 2,3-dihydroxy-3-methylbutanoate | intracellular | 1.1.1.86 | Saut_1661 or MetaCyc_GH0V_1701_MONOMER | -
2,3-Dihydroxy-3-methylbutanoate hydro-lyase | 2,3-dihydroxy-3-methylbutanoate ⇌ H2O + 3-methyl-2-oxobutanoate | intracellular | 4.2.1.9 | Saut_1996 or MetaCyc_GH0V_2044_MONOMER | -
L-Valine:2-oxoglutarate aminotransferase | 3-methyl-2-oxobutanoate + L-glutamate ⇌ L-valine zwitterion + 2-oxoglutarate | intracellular | 2.6.1.42, 2.6.1.6 | Saut_1862 or MetaCyc_GH0V_1910_MONOMER | -
5,10-Methylenetetrahydrofolate:3-methyl-2-oxobutanoate hydroxymethyltransferase | (6R)-5,10-methylenetetrahydrofolate + H2O + 3-methyl-2-oxobutanoate ⇌ (6S)-5,6,7,8-tetrahydrofolate + 2-dehydropantoate | intracellular | 2.1.2.11 | Saut_1741 or MetaCyc_GH0V_1782_MONOMER | -
(R)-Pantoate:NADP+ 2-oxidoreductase | H(+) + NADPH + 2-dehydropantoate ⇌ NADP(+) + (R)-pantoate | intracellular | 1.1.1.169 | Saut_0119 or MetaCyc_GH0V_120_MONOMER | -
(R)-Pantoate:beta-alanine ligase (AMP-forming) | H(+) + diphosphate(3-) + AMP + (R)-pantothenate ⇌ beta-alanine zwitterion + ATP + (R)-pantoate | intracellular | 6.3.2.1 | Saut_0327 or MetaCyc_GH0V_338_MONOMER | -
L-aspartate 1-carboxy-lyase (beta-alanine-forming) | H(+) + L-aspartate(1-) ⇌ CO(2) + beta-alanine zwitterion | intracellular | 4.1.1.11, 4.1.1.15 | Saut_0299 or MetaCyc_GH0V_305_MONOMER | -
Pantothenate amidohydrolase | H2O + (R)-pantothenate ⇌ beta-alanine zwitterion + (R)-pantoate | intracellular | 3.5.1.22 | Saut_0327 | -
N-[(R)-4'-Phosphopantothenoyl]-L-cysteine carboxy-lyase | H(+) + N-[(R)-4-phosphonatopantothenoyl]-L-cysteinate ⇌ CO(2) + D-pantetheine 4'-phosphate | intracellular | 4.1.1.36 | Saut_1284 or MetaCyc_GH0V_1319_MONOMER | -
ATP:pantothenate 4'-phosphotransferase | H(+) + D-pantetheine 4'-phosphate + ADP ⇌ pantetheine + ATP | intracellular | 2.7.1.33, 2.7.1.34 | Saut_0954 | -
ATP:pantetheine-4'-phosphate adenylyltransferase | H(+) + ATP + D-pantetheine 4'-phosphate ⇌ diphosphate(3-) + 3'-dephospho-CoA(2-) | intracellular | 2.7.7.3 | Saut_1101 or MetaCyc_GH0V_1134_MONOMER | -
ATP:dephospho-CoA 3'-phosphotransferase | H(+) + CoA + ADP ⇌ ATP + 3'-dephospho-CoA(2-) | intracellular | 2.7.1.24 | Saut_2125 or MetaCyc_GH0V_2177_MONOMER | -
Dephospho-CoA nucleotidohydrolase | H2O + 3'-dephospho-CoA(2-) ⇌ 2 H(+) + AMP + D-pantetheine 4'-phosphate | intracellular | 3.6.1.9 | Saut_1101 | -
[Acyl-carrier-protein] 4'-pantetheine-phosphohydrolase | H2O + holo-[acyl-carrier protein] ⇌ apo-[acyl-carrier protein] + D-pantetheine 4'-phosphate | intracellular | 3.1.4.14 | - | -
CoA:apo-[acyl-carrier-protein] pantetheinephosphotransferase | CoA + apo-[acyl-carrier protein] ⇌ adenosine 3',5'-bisphosphate + holo-[acyl-carrier protein] | intracellular | 2.7.8.-, 2.7.8.7 | Saut_1444 or MetaCyc_GH0V_1479_MONOMER | -
(R)-4'-Phosphopantothenate:L-cysteine ligase | H(+) + diphosphate(3-) + AMP + N-[(R)-4-phosphonatopantothenoyl]-L-cysteinate ⇌ ATP + (R)-4'-phosphopantothenate + L-cysteine zwitterion | intracellular | 6.3.2.5 | Saut_1284 | -
(R)-4'-Phosphopantothenate:L-cysteine ligase | (R)-4'-phosphopantothenate + L-cysteine zwitterion + CTP(3-) ⇌ H(+) + diphosphate(3-) + CMP + N-[(R)-4-phosphonatopantothenoyl]-L-cysteinate | intracellular | 6.3.2.5 | Saut_1284 or MetaCyc_GH0V_1319_MONOMER | -
ATP:pantothenate 4'-phosphotransferase | H(+) + N-[(R)-4-phosphonatopantothenoyl]-L-cysteinate + ADP ⇌ ATP + N-[(R)-pantothenoyl]-L-cysteinate | intracellular | 2.7.1.33 | Saut_0954 | -
ATP:pantothenate 4'-phosphotransferase | H(+) + (R)-4'-phosphopantothenate + ADP ⇌ ATP + (R)-pantothenate | intracellular | 2.7.1.33 | Saut_0954 or MetaCyc_GH0V_984_MONOMER | -